Peptide metabolism in Helicobacter pylori B8
Subsystem of AGORA2 Helicobacter pylori B8, a genome-scale metabolic model of Helicobacter pylori B8, version 2.01. It holds 18 reactions and 2 genes.
Reactions are grouped by the subsystem they have in other AGORA2 strains.

reaction | equation | compartment | EC | gene rule | PMID
Hydrolysis of L-alanyl-L-aspartate | L-alanyl-L-aspartate + Water <-> L-alanine + L-aspartate | cytoplasm | 3.4.11.23 | HPB8_RS00855 or HPB8_RS03645 | -
Hydrolysis of L-alanyl-L-glutamine | L-alanyl-L-glutamine + Water <-> L-alanine + L-glutamine | cytoplasm | 3.4.11.23 | HPB8_RS00855 or HPB8_RS03645 | -
Hydrolysis of L-alanyl-L-glutamate | L-alanyl-L-glutamate + Water <-> L-alanine + L-glutamate | cytoplasm | 3.4.11.23 | HPB8_RS00855 or HPB8_RS03645 | -
Hydrolysis of L-alanylglycine | L-alanylglycine + Water <-> L-alanine + Glycine | cytoplasm | 3.4.11.23 | HPB8_RS00855 or HPB8_RS03645 | -
Hydrolysis of L-alanyl-L-histidine | L-alanyl-L-histidine + Water <-> L-alanine + L-histidine | cytoplasm | 3.4.11.23 | HPB8_RS00855 or HPB8_RS03645 | -
Hydrolysis of L-alanyl-L-leucine | L-alanyl-L-leucine + Water <-> L-alanine + L-leucine | cytoplasm | 3.4.11.23 | HPB8_RS00855 or HPB8_RS03645 | -
Hydrolysis of L-alanyl-L-threonine | L-alanyl-L-threonine + Water <-> L-alanine + L-threonine | cytoplasm | 3.4.11.23 | HPB8_RS00855 or HPB8_RS03645 | -
Hydrolysis of L-methionyl-L-alanine | Water + L-methionyl-L-alanine <-> L-alanine + L-methionine | cytoplasm | 3.4.11.23 | HPB8_RS00855 or HPB8_RS03645 | -
Hydrolysis of Glycyl-L-methionine | Glycyl-L-methionine + Water <-> Glycine + L-methionine | cytoplasm | 3.4.11.23 | HPB8_RS00855 or HPB8_RS03645 | -
Hydrolysis of Glycyl-L-asparagine | Glycyl-L-asparagine + Water <-> L-asparagine + Glycine | cytoplasm | 3.4.11.23 | HPB8_RS00855 or HPB8_RS03645 | -
Hydrolysis of Glycyl-L-aspartate | Glycyl-L-aspartate + Water <-> L-aspartate + Glycine | cytoplasm | 3.4.11.23 | HPB8_RS00855 or HPB8_RS03645 | -
Hydrolysis of Glycyl-L-glutamine | Glycyl-L-glutamine + Water <-> L-glutamine + Glycine | cytoplasm | 3.4.11.23 | HPB8_RS00855 or HPB8_RS03645 | -
Hydrolysis of Glycyl-L-glutamate | Glycyl-L-glutamate + Water <-> L-glutamate + Glycine | cytoplasm | 3.4.11.23 | HPB8_RS00855 or HPB8_RS03645 | -
Hydrolysis of Glycylleucine | Glycylleucine + Water <-> Glycine + L-leucine | cytoplasm | 3.4.11.2 | HPB8_RS00855 or HPB8_RS03645 | -
Hydrolysis of Glycylphenylalanine | Glycylphenylalanine + Water <-> Glycine + L-phenylalanine | cytoplasm | 3.4.11.2 | HPB8_RS00855 or HPB8_RS03645 | -
Hydrolysis of Prolylglycine | Glycylproline + Water <-> Glycine + L-proline | cytoplasm | 3.4.13.18 | HPB8_RS00855 or HPB8_RS03645 | -
Hydrolysis of Glycyl-L-tyrosine | Glycyl-L-tyrosine + Water <-> Glycine + L-tyrosine | cytoplasm | 3.4.11.23 | HPB8_RS00855 or HPB8_RS03645 | -
Gly-Cys aminopeptidase | Gly-Cys + Water -> L-cysteine + Glycine | cytoplasm | - | HPB8_RS00855 or HPB8_RS03645 | -

Genes: HPB8_RS00855, HPB8_RS03645